E. coli iJR904 (bioasp/meneco-pp): Transport, extracellular
Organism: an organism or community that the file does not name
70 reactions.
The model file names no subsystems; reactions are grouped by the subsystem or pathway that their identifiers have in BiGG, VMH, KEGG or MetaCyc, so a group may be only a fragment of its pathway.

- 4-Aminobutanoate [extraorganism] + H+ [extraorganism] => H+ [cytosol] + 4-Aminobutanoate [cytosol]. ABUTt2, no gene assigned.
- Acetoacetate [extraorganism] + H+ [extraorganism] <=> H+ [cytosol] + Acetoacetate [cytosol]. Acetoacetate transport via proton symport, no gene assigned.
- Acetaldehyde [extraorganism] <=> Acetaldehyde [cytosol]. Acetaldehyde reversible transport, no gene assigned.
- N-Acetyl-D-mannosamine [extraorganism] + Phosphoenolpyruvate [cytosol] => Pyruvate [cytosol] + N-Acetyl-D-mannosamine 6-phosphate [cytosol]. N-acetyl-D-mannosamine transport via PTS, no gene assigned.
- H+ [extraorganism] + Pyruvate [extraorganism] <=> Pyruvate [cytosol] + H+ [cytosol]. PYRt2r, no gene assigned.
- N-Acetylneuraminate [extraorganism] + H+ [extraorganism] => H+ [cytosol] + N-Acetylneuraminate [cytosol]. N-acetylneuraminate proton symport, no gene assigned.
- Acetate [extraorganism] + H+ [extraorganism] <=> Acetate [cytosol] + H+ [cytosol]. Acetate reversible transport via proton symport, no gene assigned.
- Adenine [extraorganism] + H+ [extraorganism] <=> H+ [cytosol] + Adenine [cytosol]. ADEt2r, no gene assigned.
- 2-Oxoglutarate [extraorganism] + H+ [extraorganism] <=> H+ [cytosol] + 2-Oxoglutarate [cytosol]. 2 oxoglutarate reversible transport via symport, no gene assigned.
- ala-L [extraorganism] + H+ [extraorganism] <=> H+ [cytosol] + ala-L [cytosol]. L alanine reversible transport via proton symport, no gene assigned.
- asp-L [extraorganism] + H+ [extraorganism] => H+ [cytosol] + asp-L [cytosol]. ASPt2, no gene assigned.
- asp-L [extraorganism] + 2 H+ [extraorganism] => 2 H+ [cytosol] + asp-L [cytosol]. Aspartate transport via proton symport (2 H), no gene assigned.
- Butyrate (n-C4:0) [extraorganism] + H+ [extraorganism] <=> Butyrate (n-C4:0) [cytosol] + H+ [cytosol]. Butyrate transport via proton symport, reversible, no gene assigned.
- 1,5-Diaminopentane [cytosol] + H+ [extraorganism] + lys-L [extraorganism] => H+ [cytosol] + 1,5-Diaminopentane [extraorganism] + lys-L [cytosol]. Lysine/Cadaverine antiporter, no gene assigned.
- CO2 [extraorganism] <=> CO2 [cytosol]. CO2 transporter via diffusion, no gene assigned.
- L-Carnitine [extraorganism] + Gamma-butyrobetaine [cytosol] => Gamma-butyrobetaine [extraorganism] + L-Carnitine [cytosol]. Carnitine/butyrobetaine antiporter, no gene assigned.
- dad-2 [extraorganism] + H+ [extraorganism] => H+ [cytosol] + dad-2 [cytosol]. Deoxyadenosine transport in via proton symport, no gene assigned.
- Meso-2,6-Diaminoheptanedioate [extraorganism] + ATP C10H12N5O13P3 [cytosol] + H2O [cytosol] => ADP C10H12N5O10P2 [cytosol] + H+ [cytosol] + Phosphate [cytosol] + Meso-2,6-Diaminoheptanedioate [cytosol]. M-diaminopimelic acid ABC transport, no gene assigned.
- Deoxycytidine [extraorganism] + H+ [extraorganism] => H+ [cytosol] + Deoxycytidine [cytosol]. Deoxycytidine transport in via proton symport, no gene assigned.
- Deoxyguanosine [extraorganism] + H+ [extraorganism] => H+ [cytosol] + Deoxyguanosine [cytosol]. Deoxyguanosine transport in via proton symport, no gene assigned.
- Deoxyinosine [extraorganism] + H+ [extraorganism] => H+ [cytosol] + Deoxyinosine [cytosol]. Deoxyinosine transport in via proton symport, no gene assigned.
- H+ [extraorganism] + ser-D [extraorganism] <=> H+ [cytosol] + ser-D [cytosol]. DSERt2r, no gene assigned.
- H+ [extraorganism] + lac-D [extraorganism] <=> H+ [cytosol] + lac-D [cytosol]. D lactate transport via proton symport, no gene assigned.
- Ethanol [extraorganism] + H+ [extraorganism] <=> H+ [cytosol] + Ethanol [cytosol]. Ethanol reversible transport via proton symport, no gene assigned.
- Formate [extraorganism] <=> Formate [cytosol]. Formate transport via diffusion, no gene assigned.
- D-Fructose [extraorganism] + Phosphoenolpyruvate [cytosol] => Pyruvate [cytosol] + D-Fructose 6-phosphate [cytosol]. Fructose transport via PEP:Pyr PTS (f6p generating), no gene assigned.
- fuc1p-L [extraorganism] + 2 Phosphate [cytosol] => 2 Phosphate [extraorganism] + fuc1p-L [cytosol]. Fucose 1-phosphate transport via phosphate antiport, no gene assigned.
- Fumarate [extraorganism] + 3 H+ [extraorganism] => 3 H+ [cytosol] + Fumarate [cytosol]. Fumarate transport via proton symport (3 H), no gene assigned.
- glc-D [extraorganism] + H+ [extraorganism] => H+ [cytosol] + glc-D [cytosol]. D-glucose transport in via proton symport, no gene assigned.
- D-Glyceraldehyde [extraorganism] <=> D-Glyceraldehyde [cytosol]. Glyceraldehyde facilitated diffusion, no gene assigned.
- Glycolate C2H3O3 [extraorganism] + H+ [extraorganism] <=> H+ [cytosol] + Glycolate C2H3O3 [cytosol]. Glycolate transport via proton symport, reversible, no gene assigned.
- Glycerol [cytosol] <=> Glycerol [extraorganism]. Glycerol transport via channel, no gene assigned.
- Glycine [extraorganism] + H+ [extraorganism] <=> H+ [cytosol] + Glycine [cytosol]. Glycine reversible transport via proton symport, no gene assigned.
- Guanosine [extraorganism] + H+ [extraorganism] => H+ [cytosol] + Guanosine [cytosol]. Guanosine transport in via proton symport, no gene assigned.
- Guanine [extraorganism] <=> Guanine [cytosol]. Guanine transport, no gene assigned.
- Guanine [extraorganism] + H+ [extraorganism] => H+ [cytosol] + Guanine [cytosol]. GUAt2, no gene assigned.
- H2O [extraorganism] <=> H2O [cytosol]. H2O transport via diffusion, no gene assigned.
- Hypoxanthine [extraorganism] <=> Hypoxanthine [cytosol]. Hypoxanthine transport, no gene assigned.
- H+ [extraorganism] + idon-L [extraorganism] <=> idon-L [cytosol] + H+ [cytosol]. L-idonate transport via proton symport, reversible (EC 3.6.3), no gene assigned.
- H+ [extraorganism] + Potassium [extraorganism] <=> H+ [cytosol] + Potassium [cytosol]. Potassium reversible transport  via proton symport, no gene assigned.
- H+ [extraorganism] + Lactose C12H22O11 [extraorganism] <=> H+ [cytosol] + Lactose C12H22O11 [cytosol]. Lactose transport via proton symport, no gene assigned.
- H+ [extraorganism] + lac-L [extraorganism] <=> H+ [cytosol] + lac-L [cytosol]. L lactate reversible transport via proton symport, no gene assigned.
- ATP C10H12N5O13P3 [cytosol] + H2O [cytosol] + Maltopentaose [extraorganism] => ADP C10H12N5O10P2 [cytosol] + H+ [cytosol] + Phosphate [cytosol] + Maltopentaose [cytosol]. Maltopentaose transport via ABC system, no gene assigned.
- ATP C10H12N5O13P3 [cytosol] + H2O [cytosol] + Maltotetraose [extraorganism] => ADP C10H12N5O10P2 [cytosol] + H+ [cytosol] + Maltotetraose [cytosol] + Phosphate [cytosol]. Maltotetraose transport via ABC system (EC 3.6.3), no gene assigned.
- 2 H+ [extraorganism] + mal-L [extraorganism] => 2 H+ [cytosol] + mal-L [cytosol]. Malate transport via proton symport (2 H), no gene assigned.
- 3 H+ [extraorganism] + mal-L [extraorganism] => 3 H+ [cytosol] + mal-L [cytosol]. Malate transport via proton symport (3 H), no gene assigned.
- D-Mannose 6-phosphate [extraorganism] + 2 Phosphate [cytosol] => 2 Phosphate [extraorganism] + D-Mannose 6-phosphate [cytosol]. Mannose-6-phosphate transport via phosphate antiport, no gene assigned.
- H+ [extraorganism] + Melibiose C12H22O11 [extraorganism] => H+ [cytosol] + Melibiose C12H22O11 [cytosol]. Melibiose transport in via symport, no gene assigned.
- Nicotinate [extraorganism] => Nicotinate [cytosol]. NACUP, no gene assigned.
- H+ [extraorganism] + Sodium [cytosol] <=> H+ [cytosol] + Sodium [extraorganism]. Sodium proton antiporter  HNA is 11, no gene assigned.
- 3 H+ [extraorganism] + 2 Sodium [cytosol] => 3 H+ [cytosol] + 2 Sodium [extraorganism]. Sodium proton antiporter (H:NA is 1.5), no gene assigned.
- NMN C11H14N2O8P [extraorganism] => NMN C11H14N2O8P [cytosol]. NMN permease, no gene assigned.
- H2O [cytosol] + NMN C11H14N2O8P [extraorganism] => H+ [cytosol] + Alpha-D-Ribose 5-phosphate [cytosol] + Nicotinamide [cytosol]. NMN transport via NMN glycohydrolase (EC 3.2.2.14), no gene assigned.
- O2 [extraorganism] <=> O2 [cytosol]. O2 transport  diffusion, no gene assigned.
- H+ [extraorganism] + Phosphate [extraorganism] <=> H+ [cytosol] + Phosphate [cytosol]. Phosphate reversible transport via symport, no gene assigned.
- H+ [extraorganism] + pro-L [extraorganism] <=> pro-L [cytosol] + H+ [cytosol]. L proline reversible transport via proton symport, no gene assigned.
- Sodium [extraorganism] + pro-L [extraorganism] => pro-L [cytosol] + Sodium [cytosol]. Na+/Proline-L symporter, no gene assigned.
- Ornithine [cytosol] + Putrescine [extraorganism] <=> Putrescine [cytosol] + Ornithine [extraorganism]. Putrescine/ornithine antiporter, no gene assigned.
- H+ [extraorganism] + Putrescine [extraorganism] <=> Putrescine [cytosol] + H+ [cytosol]. PTRCt2r, no gene assigned.
- Sodium [extraorganism] + ser-L [extraorganism] => Sodium [cytosol] + ser-L [cytosol]. L-serine via sodium symport, no gene assigned.
- H+ [extraorganism] + Thymidine C10H14N2O5 [extraorganism] <=> Thymidine C10H14N2O5 [cytosol] + H+ [cytosol]. THMDt2r, no gene assigned.
- Sodium [extraorganism] + thr-L [extraorganism] => thr-L [cytosol] + Sodium [cytosol]. L-threonine  via sodium symport, no gene assigned.
- H+ [extraorganism] + Uracil [extraorganism] <=> H+ [cytosol] + Uracil [cytosol]. URAt2r, no gene assigned.
- Urea CH4N2O [extraorganism] <=> Urea CH4N2O [cytosol]. Urea transport via facilitate diffusion, no gene assigned.
- H+ [extraorganism] + Uridine [extraorganism] => H+ [cytosol] + Uridine [cytosol]. Uridine transport in via proton symport, no gene assigned.
- H+ [extraorganism] + Uridine [extraorganism] <=> H+ [cytosol] + Uridine [cytosol]. URIt2r, no gene assigned.
- H+ [extraorganism] + Xanthosine [extraorganism] <=> H+ [cytosol] + Xanthosine [cytosol]. XTSNt2r, no gene assigned.
- Citrate [extraorganism] + Succinate [cytosol] => Succinate [extraorganism] + Citrate [cytosol]. Citrate transport via succinate antiport, no gene assigned.
- 2 H+ [extraorganism] + Succinate [extraorganism] => Succinate [cytosol] + 2 H+ [cytosol]. Succinate transport via proton symport (2 H), no gene assigned.
- 3 H+ [extraorganism] + Succinate [extraorganism] => Succinate [cytosol] + 3 H+ [cytosol]. Succintate transport via proton symport (3 H), no gene assigned.